Model Exported from COBRA Toolbox (emilpaulitz/PCM), a genome-scale metabolic model of an organism or community that the file does not name: subsystems with one or two reactions (part 2 of 3)

- [FA0706] 16:0-acp [Hexadecanoyl-[acyl-carrier-protein]] [chloroplast] + [GP1005] LPA(16:0/0:0) [chloroplastMembrane] => holo-[acyl-carrier-protein] [chloroplast] + [GP1001] PA(16:0/16:0) [chloroplastMembrane]. 1-acyl-sn-glycerol-3-phosphate acyltransferase (EC 2.3.1.n4), no gene assigned. PMID 15169931.
- [FA0706] 16:0-acp [Hexadecanoyl-[acyl-carrier-protein]] [chloroplast] + [GP1005] LPA(18:1(9Z)/0:0), prokaryotic [chloroplastMembrane] => holo-[acyl-carrier-protein] [chloroplast] + [GP1001] PA(18:1(9Z)/16:0), prokaryotic [chloroplastMembrane]. 1-acyl-sn-glycerol-3-phosphate acyltransferase (EC 2.3.1.n4), no gene assigned. PMID 15169931.
Subsystem: phosphatidic acid synthesis, chloroplast

- Cytidine triphosphate [chloroplast] + H+, proton [chloroplast] + [GP1001] PA(18:1(9Z)/16:0), prokaryotic [chloroplastMembrane] => Diphosphate, Pyrophosphate [chloroplast] + [GP1301] CDP-DG(18:1(9Z)/16:0), prokaryotic [chloroplastMembrane]. CDP-diacylglycerol synthase (EC 2.7.7.41), encoded by LOC103710742.
Subsystem: CDP-diacylglycerol synthesis, chloroplast

- sn-Glycerol 3-phosphate [chloroplast] + [GP1301] CDP-DG(18:1(9Z)/16:0), prokaryotic [chloroplastMembrane] => Cytidine 5-monophosphate [chloroplast] + H+, proton [chloroplast] + [GP0501] PGP(18:1(9Z)/16:0), prokaryotic [chloroplastMembrane]. phosphatidylglycerol-phosphate synthase (EC 2.7.8.5), encoded by lcl_NC_052404.1_prot_XP_038988979.1_1041 or lcl_NC_052404.1_prot_XP_038988980.1_1042.
Subsystem: phosphatidylglycerophosphate synthesis, chloroplast

- O2, oxygen [chloroplast] + 2 H+, proton [chloroplast] + 2 Reduced ferredoxin [chloroplast] + [GL0501] SQDG(16:0/18:2(9Z,12Z)), eukaryotic [chloroplastMembrane] => 2 H2O, water [chloroplast] + 2 Oxidized ferredoxin [chloroplast] + [GL0501] SQDG(16:0/18:3(9Z,12Z,15Z)), eukaryotic [chloroplastMembrane]. sn-2 acyl-lipid omega-3 desaturase, chloroplastic (EC 1.14.19.35), encoded by LOC103709505. PMID 15545277.
Subsystem: sulfolipid synthesis, eukaryotic pathway

- UDP-Glucose + H+, proton + Sulfite => H2O, water + UDP-6-sulfoquinovose in the chloroplast. UDP-sulfoquinovose synthase (EC 3.13.1.1), no gene assigned.
Subsystem: MetaCyc:sulfoquinovosyl diacylglycerol biosynthesis

- Adenosine 5-triphosphate + Glycerol <=> Adenosine 5-diphosphate + H+, proton + sn-Glycerol 3-phosphate in the chloroplast. ATP:glycerol 3-phosphotransferase (EC 2.7.1.30), encoded by Potri.009G122300 or Potri.003G030900. Evidence and GPR from Uniprot or BRENDA
- UDP-Glucose + H+, proton + Sulfite => H2O, water + UDP-6-sulfoquinovose in the chloroplast. UDP-sulfoquinovose synthase (EC 3.13.1.1), no gene assigned.
Subsystem: glycerolipid metabolism

- H2O, water [chloroplast] + [GL0501] MGDG(18:3(9Z,12Z,15Z)/16:2(7Z,10Z)), prokaryotic [chloroplastMembrane] => H+, proton [chloroplast] + [FA0101] FA 18:3(9Z,12Z,15Z) [chloroplastMembrane] + [GL0401] MGMG(0:0/16:2(7Z,10Z)) [chloroplast]. heat Inducible Lipase (EC 3.1.1.-), no gene assigned.
Subsystem: lipid remodeling, heat shock stress

- [FA0200] FA 18:4;O [(9Z)-(13S)-12,13-Epoxyoctadeca-9,11,15-trienoate] => [FA0201] FA 18:4;O [(15Z)-12-Oxophyto-10,15-dienoate] in the chloroplastMembrane. Allene oxide cyclase (EC 5.3.99.6), encoded by LOC103709008.
- O2, oxygen [chloroplast] + [FA0101] FA 18:3(9Z,12Z,15Z) [chloroplastMembrane] => [FA0200] FA 18:3;O2 [(9Z,11E,15Z)-(13S)-Hydroperoxyoctadeca-9,11,15-trienoate] [chloroplastMembrane]. 13-lipoperoxidase (EC 1.13.11.12), encoded by LOC103719871.
Subsystem: oxylipin metabolism

- O2, oxygen [chloroplast] + [FA0101] FA 18:3(9Z,12Z,15Z) [chloroplastMembrane] => [FA0200] FA 18:3;O2 [(9Z,11E,15Z)-(13S)-Hydroperoxyoctadeca-9,11,15-trienoate] [chloroplastMembrane]. 13-lipoperoxidase (EC 1.13.11.12), encoded by LOC103719871.
- O2, oxygen + (9Z,12Z,15Z)-Octadecatrienoic acid => 9(S)-HPOT in the chloroplast. rxn07654 (EC 1.13.11.12), encoded by LOC103719871. Imported from aragem model, gpr from Uniprot
Subsystem: MetaCyc:alpha-linolenate metabolites biosynthesis

- O2, oxygen [chloroplast] + [FA0101] FA 18:3(9Z,12Z,15Z) [chloroplastMembrane] => [FA0200] FA 18:3;O2 [(9Z,11E,15Z)-(13S)-Hydroperoxyoctadeca-9,11,15-trienoate] [chloroplastMembrane]. 13-lipoperoxidase (EC 1.13.11.12), encoded by LOC103719871.
- NADH + H+, proton + 3-Hexenal => NAD+ + 3-Hexenol in the chloroplast. 3-hexenol:NAD+ oxidoreductase (EC 1.1.1.1), encoded by ADH. Imported from aragem model, gpr from Uniprot
Subsystem: MetaCyc:traumatin and (Z)-3-hexen-1-yl acetate biosynthesis

- [PR0101] Isopentenyl_diphosphate + Dimethylallyl_diphosphate => Diphosphate, Pyrophosphate + Geranyl_diphosphate in the chloroplast. dimethylallyltranstransferase_d0 (EC 2.5.1.1), no gene assigned.
Subsystem: MetaCyc:geranyl diphosphate biosynthesis

- [PR0101] Isopentenyl_diphosphate + Dimethylallyl_diphosphate => Diphosphate, Pyrophosphate + Geranyl_diphosphate in the chloroplast. dimethylallyltranstransferase_d0 (EC 2.5.1.1), no gene assigned.
- [PR0101] Isopentenyl_diphosphate + Geranyl_diphosphate => Diphosphate, Pyrophosphate + [PR010301] trans_trans-Farnesyl_diphosphate in the chloroplast. (2E,6E)-farnesyl diphosphate synthase (EC 2.5.1.10), no gene assigned.
Subsystem: MetaCyc:trans, trans-farnesyl diphosphate biosynthesis

- [PR0101] Isopentenyl_diphosphate + Geranyl_diphosphate => Diphosphate, Pyrophosphate + [PR010301] trans_trans-Farnesyl_diphosphate in the chloroplast. (2E,6E)-farnesyl diphosphate synthase (EC 2.5.1.10), no gene assigned.
Subsystem: MetaCyc:polyisoprenoid biosynthesis

- [PR0101] Isopentenyl_diphosphate + [PR010301] trans_trans-Farnesyl_diphosphate <=> Diphosphate, Pyrophosphate + Geranylgeranyl_diphosphate in the chloroplast. geranylgeranyl pyrophosphate synthetase d0 (EC 2.5.1.29), no gene assigned.
Subsystem: MetaCyc:geranylgeranyl diphosphate biosynthesis

- [PR0101] Isopentenyl_diphosphate + [PR010301] trans_trans-Farnesyl_diphosphate <=> Diphosphate, Pyrophosphate + Geranylgeranyl_diphosphate in the chloroplast. geranylgeranyl pyrophosphate synthetase d0 (EC 2.5.1.29), no gene assigned.
Subsystem: MetaCyc:plaunotol biosynthesis

- O2, oxygen + 2 Plastoquinol-9 => 2 H2O, water + 2 Plastoquinone-9 in the chloroplast. Alternative NAD(P)H-ubiquinone oxidoreductase C1 (EC 1.10.3.11), no gene assigned.
Subsystem: Redox cofactors

- Lycopene => delta-Carotene in the chloroplast. carotenoid psi-end group lyase (decyclizing); 5.5.1.18, no gene assigned.
- delta-Carotene => alpha-Carotene in the chloroplast. carotenoid beta-end group lyase (decyclizing); 5.5.1.19, encoded by lcl_NC_052392.1_prot_XP_008811265.2_937 or lcl_NC_052392.1_prot_XP_038983633.1_1225.
Subsystem: MetaCyc:alpha-carotene biosynthesis

- delta-Carotene => alpha-Carotene in the chloroplast. carotenoid beta-end group lyase (decyclizing); 5.5.1.19, encoded by lcl_NC_052392.1_prot_XP_008811265.2_937 or lcl_NC_052392.1_prot_XP_038983633.1_1225.
Subsystem: MetaCyc:lutein biosynthesis

- H2O, water + Adenosine 5-triphosphate + Aspartate + Glutamine => Diphosphate, Pyrophosphate + Adenosine 5-monophosphate + Glutamate + H+, proton + L-Asparagine in the chloroplast. L-aspartate:L-glutamine amido-ligase (AMP-forming) (EC 6.3.5.4), no gene assigned.
Subsystem: MetaCyc:L-asparagine biosynthesis I

- Glutamine + H+, proton + Chorismate => Glutamate + 4-Amino-4-deoxychorismate in the chloroplast. chorismate:L-glutamine aminotransferase; 2.6.1.85, encoded by LOC103713144.
- 4-Amino-4-deoxychorismate => Pyruvate + H+, proton + 4-Aminobenzoate; p-ABA in the chloroplast. 4-amino-4-deoxychorismate pyruvate-lyase; 4.1.3.38, encoded by (At1g24807 and At2g29690 and At3g55870 and lcl_NC_052397.1_prot_XP_008798395.1_301) or (lcl_NC_052397.1_prot_XP_008798395.1_301 and At2g29690 and At3g55870 and lcl_NC_052397.1_prot_XP_008798395.1_301) or (At1g25220 and At2g29690 and At3g55870 and lcl_NC_052397.1_prot_XP_008798395.1_301) or (At1g24807 and At2g29690 and At5g05730 and lcl_NC_052397.1_prot_XP_008798395.1_301) or (lcl_NC_052397.1_prot_XP_008798395.1_301 and At2g29690 and At5g05730 and lcl_NC_052397.1_prot_XP_008798395.1_301) or (At1g25220 and At2g29690 and At5g05730 and lcl_NC_052397.1_prot_XP_008798395.1_301).
Subsystem: MetaCyc:4-aminobenzoate biosynthesis I

- Diphosphate, Pyrophosphate + Adenosine 5-monophosphate <=> 5-Phosphoribosyl 1-pyrophosphate + Adenine in the chloroplast. AMP:diphosphate phospho-D-ribosyltransferase (EC 2.4.2.7), encoded by LOC103709135.
Subsystem: MetaCyc:adenine and adenosine salvage II

- NADPH + O2, oxygen + L-Arginine + H+, proton => H2O, water + NADP+ + N(omega)-Hydroxyarginine in the chloroplast. L-arginine,NADPH:oxygen oxidoreductase (N-(omega)-hydroxyarginine-forming) (EC 1.14.13.39), encoded by LOC103710739.
- NADPH + 2 O2, oxygen + H+, proton + 2 N(omega)-Hydroxyarginine => 2 H2O, water + NADP+ + 2 L-Citrulline + 2 Nitric oxide in the chloroplast. N-(omega)-Hydroxyarginine,NADPH:oxygen oxidoreductase (nitric-oxide-forming) (EC 1.14.13.39), encoded by LOC103710739.
Subsystem: MetaCyc:nitric oxide biosynthesis I (plants)

- alpha-Ketoglutarate, 2-Oxoglutarate + H+, proton + L-Tyrosine <=> Glutamate + 3-(4-Hydroxyphenyl)pyruvate in the chloroplast. L-tyrosine:2-oxoglutarate aminotransferase (EC 2.6.1.1, 2.6.1.9), encoded by LOC103703656 or LOC103705847 or LOC120112852 or lcl_NC_052392.1_prot_XP_008784801.2_1236.
Subsystem: MetaCyc:3-(4-hydroxyphenyl)pyruvate biosynthesis

- NAD+ + Ethanol <=> NADH + H+, proton + Acetaldehyde in the chloroplast. ethanol:NAD+ oxidoreductase (EC 1.1.1.1, 1.1.1.71), encoded by ADH. Imported from aragem model, gpr from Uniprot
Subsystem: MetaCyc:acetaldehyde biosynthesis I

- NAD+ + Ethanol <=> NADH + H+, proton + Acetaldehyde in the chloroplast. ethanol:NAD+ oxidoreductase (EC 1.1.1.1, 1.1.1.71), encoded by ADH. Imported from aragem model, gpr from Uniprot
Subsystem: MetaCyc:pyruvate fermentation to ethanol II

- H2O, water + Cys-Gly => Glycine + Cysteine in the chloroplast. L-cysteinylglycine dipeptidase (EC 3.4.11.1, 3.4.11.2, 3.4.11.23, 3.4.13.-), encoded by LOC103710432. Imported from aragem model, gpr from Uniprot
- 2 H2O, water + Adenosine 5-triphosphate + 5-Oxoproline => Adenosine 5-diphosphate + Orthophosphate + Glutamate + 2 H+, proton in the chloroplast. 5-oxo-L-proline amidohydrolase (ATP-hydrolysing) (EC 3.5.2.9), encoded by Potri.017G124400 or Potri.004G091000. Evidence and GPR from Uniprot or BRENDA
Subsystem: MetaCyc:gamma-glutamyl cycle

- H2O, water + Cys-Gly => Glycine + Cysteine in the chloroplast. L-cysteinylglycine dipeptidase (EC 3.4.11.1, 3.4.11.2, 3.4.11.23, 3.4.13.-), encoded by LOC103710432. Imported from aragem model, gpr from Uniprot
Subsystem: MetaCyc:glutathione degradation

- Guanosine triphosphate + Uridine => Guanosine diphosphate + H+, proton + Uridine 5-phosphate in the chloroplast. GTP:uridine 5'-phosphotransferase (EC 2.7.1.48), encoded by lcl_NC_052398.1_prot_XP_008794574.1_1711. Imported from aragem model, gpr from Uniprot
- Diphosphate, Pyrophosphate + Uridine 5-phosphate <=> Uracil + 5-Phosphoribosyl 1-pyrophosphate in the chloroplast. UMP:diphosphate phospho-alpha-D-ribosyltransferase (EC 2.4.2.9), encoded by LOC103697537 or LOC103704124.
Subsystem: MetaCyc:pyrimidine salvage pathway

- H2O, water + Inositol 1-phosphate => Orthophosphate + 2 H+, proton + myo-Inositol in the chloroplast. 1D-myo-inositol 1-phosphate phosphohydrolase (EC 3.1.3.25), encoded by LOC103715648 or lcl_NC_052400.1_prot_XP_038985630.1_92. Imported from aragem model, gpr from Uniprot
Subsystem: MetaCyc:phytate degradation I

- H2O, water + myo-Inositol 4-phosphate => Orthophosphate + 2 H+, proton + myo-Inositol in the chloroplast. 1D-myo-inositol 4-phosphate phosphohydrolase (EC 3.1.3.25), encoded by LOC103715648 or lcl_NC_052400.1_prot_XP_038985630.1_92. Imported from aragem model, gpr from Uniprot
Subsystem: MetaCyc:D-myo-inositol (1,4,5)-trisphosphate degradation

- H2O, water + 1D-myo-Inositol 3-phosphate => Orthophosphate + 2 H+, proton + myo-Inositol in the chloroplast. 1D-myo-inositol 3-phosphate phosphohydrolase (EC 3.1.3.25), encoded by LOC103715648 or lcl_NC_052400.1_prot_XP_038985630.1_92. Imported from aragem model, gpr from Uniprot
Subsystem: MetaCyc:myo-inositol biosynthesis

- H2O, water + (R)-S-Lactoylglutathione <=> Glutathione + 2 H+, proton + (R)-Lactate in the chloroplast. (R)-S-Lactoylglutathione hydrolase (EC 3.1.2.6), encoded by LOC103706041.
- (R)-S-Lactoylglutathione <=> Glutathione + H+, proton + Methylglyoxal in the chloroplast. (R)-S-Lactoylglutathione methylglyoxal-lyase (isomerizing) (EC 4.4.1.5), encoded by LOC103695977 or LOC103702541 or LOC103715569.
Subsystem: MetaCyc:methylglyoxal degradation I

- H2O, water + (R)-S-Lactoylglutathione <=> Glutathione + 2 H+, proton + (R)-Lactate in the chloroplast. (R)-S-Lactoylglutathione hydrolase (EC 3.1.2.6), encoded by LOC103706041.
- (R)-S-Lactoylglutathione <=> Glutathione + H+, proton + Methylglyoxal in the chloroplast. (R)-S-Lactoylglutathione methylglyoxal-lyase (isomerizing) (EC 4.4.1.5), encoded by LOC103695977 or LOC103702541 or LOC103715569.
Subsystem: MetaCyc:methylglyoxal degradation VIII

- Adenosine 5-triphosphate + H+, proton + dGDP => Adenosine 5-diphosphate + dGTP in the chloroplast. ATP:dGDP phosphotransferase (EC 2.7.4.6), encoded by LOC103712527 or LOC103714470 or lcl_NC_052398.1_prot_XP_008797299.3_1545 or lcl_NC_052402.1_prot_XP_026663227.1_945.
Subsystem: MetaCyc:guanosine deoxyribonucleotides de novo biosynthesis I

- NAD+ + CoA + 3 H+, proton + 2-Oxoadipate => NADH + CO2, carbon dioxide + Glutaryl-CoA in the chloroplast. 2-oxoadipate dehydrogenase complex (EC 1.2.1.-), encoded by lcl_NC_052392.1_prot_XP_038980646.1_423. Imported from aragem model, gpr from Uniprot
- 2 [FA0705] CoA 2:0 [Acetyl coenzyme A] + 4 H+, proton <=> CoA + Acetoacetyl-CoA in the chloroplast. acetyl-CoA:acetyl-CoA C-acetyltransferase (EC 2.3.1.16, 2.3.1.9), encoded by lcl_NC_052392.1_prot_XP_008811276.2_1209 or lcl_NC_052392.1_prot_XP_026666348.2_1210 or lcl_NC_052397.1_prot_XP_008782420.1_206 or lcl_NC_052397.1_prot_XP_008782421.1_207. Evidence and GPR from Uniprot or BRENDA
Subsystem: MetaCyc:lysine degradation II

- NAD+ + CoA + 3 H+, proton + 2-Oxoadipate => NADH + CO2, carbon dioxide + Glutaryl-CoA in the chloroplast. 2-oxoadipate dehydrogenase complex (EC 1.2.1.-), encoded by lcl_NC_052392.1_prot_XP_038980646.1_423. Imported from aragem model, gpr from Uniprot
Subsystem: MetaCyc:lysine degradation III

- Adenosine 5-triphosphate + H+, proton + dTDP <=> Adenosine 5-diphosphate + dTTP in the chloroplast. ATP:dTDP phosphotransferase (EC 2.7.4.6), encoded by LOC103712527 or LOC103714470 or lcl_NC_052398.1_prot_XP_008797299.3_1545 or lcl_NC_052402.1_prot_XP_026663227.1_945.
- Adenosine 5-triphosphate + H+, proton + dCDP <=> Adenosine 5-diphosphate + dCTP in the chloroplast. ATP:dCDP phosphotransferase (EC 2.7.4.6), encoded by LOC103712527 or LOC103714470 or lcl_NC_052398.1_prot_XP_008797299.3_1545 or lcl_NC_052402.1_prot_XP_026663227.1_945.
Subsystem: MetaCyc:pyrimidine deoxyribonucleotide phosphorylation

- NADPH + H+, proton + Methylglyoxal => NADP+ + Hydroxyacetone in the chloroplast. aldose reductase (methylglyoxal) (EC 1.1.1.-), encoded by lcl_NC_052392.1_prot_XP_017700393.2_1116 or lcl_NC_052395.1_prot_XP_038981314.1_379 or lcl_NC_052399.1_prot_XP_008791442.1_2399 or lcl_NC_052399.1_prot_XP_008795045.2_1710 or lcl_NC_052399.1_prot_XP_017699194.1_2400 or lcl_NC_052400.1_prot_XP_008785919.2_1717 or lcl_NC_052400.1_prot_XP_008794107.1_1903 or lcl_NC_052400.1_prot_XP_008794108.1_1904 or lcl_NC_052400.1_prot_XP_008794110.1_1905 or lcl_NC_052407.1_prot_XP_038970546.1_1256 or lcl_NC_052407.1_prot_XP_038970547.1_1257. Imported from aragem model, gpr from Uniprot
Subsystem: MetaCyc:detoxification of reactive carbonyls in chloroplasts

- NADPH + H+, proton + Methylglyoxal => NADP+ + Hydroxyacetone in the chloroplast. aldose reductase (methylglyoxal) (EC 1.1.1.-), encoded by lcl_NC_052392.1_prot_XP_017700393.2_1116 or lcl_NC_052395.1_prot_XP_038981314.1_379 or lcl_NC_052399.1_prot_XP_008791442.1_2399 or lcl_NC_052399.1_prot_XP_008795045.2_1710 or lcl_NC_052399.1_prot_XP_017699194.1_2400 or lcl_NC_052400.1_prot_XP_008785919.2_1717 or lcl_NC_052400.1_prot_XP_008794107.1_1903 or lcl_NC_052400.1_prot_XP_008794108.1_1904 or lcl_NC_052400.1_prot_XP_008794110.1_1905 or lcl_NC_052407.1_prot_XP_038970546.1_1256 or lcl_NC_052407.1_prot_XP_038970547.1_1257. Imported from aragem model, gpr from Uniprot
Subsystem: MetaCyc:methylglyoxal degradation III

- Adenosine 5-triphosphate + H+, proton + Selenate => Diphosphate, Pyrophosphate + Adenylyl selenate in the chloroplast. ATP:selenate adenylyltransferase (EC 2.7.7.4), encoded by LOC103715436 or LOC103716358 or LOC103720197 or lcl_NC_052393.1_prot_XP_008801273.2_298. Imported from aragem model, gpr from Uniprot
Subsystem: MetaCyc:selenate reduction

- H2O, water + 3-Isopropylbut-3-enoyl-CoA => CoA + 4 H+, proton + 3-Isopropyl-3-butenoic acid in the chloroplast. 3-isopropylbut-3-enoyl-CoA thioesterase (EC 3.1.2.-), encoded by lcl_NC_052398.1_prot_XP_008794588.1_1698. Imported from aragem model, gpr from Uniprot
- NAD+ + (+)-exo-5-Hydroxycamphor => NADH + H+, proton + (+)-Bornane-2,5-dione in the chloroplast. 5-exo-hydroxycamphor:NAD+ oxidoreductase (EC 1.1.1.327), encoded by lcl_NC_052401.1_prot_XP_038986818.1_696 or lcl_NC_052401.1_prot_XP_038986819.1_697. Evidence and GPR from Uniprot or BRENDA
Subsystem: Pinene, camphor and geraniol degradation

- 7,9,7',9'-tetracis-Lycopene => Lycopene in the chloroplast. 7,9,7',9'-tetracis-lycopene cis-trans-isomerase (EC 5.2.1.13), encoded by lcl_NC_052399.1_prot_XP_026660754.1_3016 or lcl_NC_052399.1_prot_XP_038985465.1_3015. Imported from aragem model, gpr from Uniprot
Subsystem: Carotenoid biosynthesis

- 7,9,7',9'-tetracis-Lycopene => Lycopene in the chloroplast. 7,9,7',9'-tetracis-lycopene cis-trans-isomerase (EC 5.2.1.13), encoded by lcl_NC_052399.1_prot_XP_026660754.1_3016 or lcl_NC_052399.1_prot_XP_038985465.1_3015. Imported from aragem model, gpr from Uniprot
- 9,15,9'-tricis-zeta-Carotene <=> 9,9'-dicis-zeta-Carotene in the chloroplast. 9,15,9'-tricis-zeta-carotene cis-trans-isomerase (EC 5.2.1.12), encoded by LOC103722002.
Subsystem: MetaCyc:trans-lycopene biosynthesis II (oxygenic phototrophs and green sulfur bacteria)

- 3 H+, proton + 7 [PR0101] Isopentenyl_diphosphate + Geranyl_diphosphate => 7 Diphosphate, Pyrophosphate + all-trans-Nonaprenyl diphosphate in the chloroplast. geranyl-diphosphate:isopentenyl-diphosphate transtransferase (adding 7 isopentenyl units) (EC 2.5.1.84), encoded by lcl_NC_052395.1_prot_XP_008797491.1_938. Imported from aragem model, gpr from Uniprot
Subsystem: MetaCyc:nonaprenyl diphosphate biosynthesis I

- NAD+ + Retinol => NADH + H+, proton + Retinal in the chloroplast. retinol:NAD+ oxidoreductase (EC 1.1.1.1, 1.1.1.105), encoded by ADH. Imported from aragem model, gpr from Uniprot
Subsystem: Retinol metabolism

- 2 H+, proton + Chorismate <=> Isochorismate in the chloroplast. chorismate hydroxymutase (EC 5.4.4.2), no gene assigned.
Subsystem: MetaCyc:salicylate biosynthesis I

- 2 H+, proton + Chorismate <=> Isochorismate in the chloroplast. chorismate hydroxymutase (EC 5.4.4.2), no gene assigned.
Subsystem: MetaCyc:salicylate biosynthesis II

- 2 H+, proton + Chorismate <=> Isochorismate in the chloroplast. chorismate hydroxymutase (EC 5.4.4.2), no gene assigned.
- Isochorismate [chloroplast] => Isochorismate [cytosol]. Isochorismate transporter, precursor for SA production, no gene assigned.
Subsystem: Salicylic acid biosynthesis

- Diphosphate, Pyrophosphate + Uridine 5-phosphate <=> Uracil + 5-Phosphoribosyl 1-pyrophosphate in the chloroplast. UMP:diphosphate phospho-alpha-D-ribosyltransferase (EC 2.4.2.9), encoded by LOC103697537 or LOC103704124.
Subsystem: MetaCyc:pyrimidine nucleobases salvage I

- S-Adenosylmethionine + 5-Aminoimidazole ribonucleotide <=> Formate + L-Methionine + H+, proton + 5'-Deoxyadenosine + 4-Amino-2-methyl-5-(phosphooxymethyl)pyrimidine + CO in the chloroplast. 5-amino-1-(5-phospho-D-ribosyl)imidazole formate-lyase (decarboxylating, 4-amino-2-methyl-5-phosphomethylpyrimidine-forming) (EC 4.1.99.17), encoded by LOC103704055 or lcl_NC_052394.1_prot_XP_008785414.1_2811 or lcl_NC_052394.1_prot_XP_026659230.1_2808 or lcl_NC_052394.1_prot_XP_026659231.2_2804 or lcl_NC_052394.1_prot_XP_038981044.1_2809 or lcl_NC_052394.1_prot_XP_038981045.1_2810.
Subsystem: MetaCyc:4-amino-2-methyl-5-diphosphomethylpyrimidine biosynthesis I

- H2O, water + beta-L-Galactose 1-phosphate => Orthophosphate + 2 H+, proton + L-Galactose in the chloroplast. beta-L-galactose-1-phosphate phosphohydrolase (EC 3.1.3.93), encoded by LOC103711558. Imported from aragem model, gpr from Uniprot
Subsystem: MetaCyc:L-ascorbate biosynthesis I (plants, L-galactose pathway)

- H2O, water + NAD+ + Glutamate <=> NADH + Ammonia + alpha-Ketoglutarate, 2-Oxoglutarate + H+, proton in the chloroplast. L-glutamate:NAD+ oxidoreductase (deaminating) (EC 1.4.1.14, 1.4.1.2, 1.4.1.3), encoded by lcl_NC_052402.1_prot_XP_038987133.1_229. Imported from aragem model, gpr from Uniprot
Subsystem: MetaCyc:L-glutamate degradation I

- S-Adenosylmethionine + 6-Geranylgeranyl-2-methylbenzene-1,4-diol <=> Adenosylhomocysteine + H+, proton + 6-Geranylgeranyl-2,3-dimethylbenzene-1,4-diol in the chloroplast. S-adenosyl-L-methionine:6-geranylgeranyl-2-methylbenzene-1,4-diol C3-methyltransferase (EC 2.1.1.295), encoded by LOC103716169.
Subsystem: MetaCyc:vitamin E biosynthesis (tocotrienols)

- O2, oxygen + 2 H+, proton + 2 Reduced ferredoxin + Choline => H2O, water + 2 Oxidized ferredoxin + Betaine aldehyde hydrate in the chloroplast. choline,reduced-ferredoxin:oxygen oxidoreductase (EC 1.14.15.7), encoded by LOC103715608. Imported from aragem model, gpr from Uniprot
Subsystem: MetaCyc:glycine betaine biosynthesis III (plants)

- H2O, water + cis-beta-D-Glucosyl-2-hydroxycinnamate => Glucose + cis-2-Hydroxycinnamate in the chloroplast. beta-D-glucosyl-2-coumarinate glucohydrolase (EC 3.2.1.21), encoded by LOC103700554 or LOC103714455 or LOC103719878. Imported from aragem model, gpr from Uniprot
Subsystem: MetaCyc:coumarin biosynthesis (via 2-coumarate)

- all-trans-Nonaprenyl diphosphate + 4-Hydroxybenzoate => Diphosphate, Pyrophosphate + 3 H+, proton + 3-Nonaprenyl-4-hydroxybenzoate in the chloroplast. solanesyl-diphosphate:4-hydroxybenzoate nonaprenyltransferase (EC 2.5.1.39), encoded by LOC103717016. Evidence and GPR from Uniprot or BRENDA
Subsystem: MetaCyc:ubiquinol-9 biosynthesis (late decarboxylation)

- Adenosine 5-triphosphate + (6S)-6beta-Hydroxy-1,4,5,6-tetrahydronicotinamide-adenine dinucleotide => NADH + Adenosine 5-diphosphate + Orthophosphate + 3 H+, proton in the chloroplast. (6S)-6beta-hydroxy-1,4,5,6-tetrahydronicotinamide-adenine dinucleotide hydro-lyase (ATP-hydrolysing, NADH-forming) (EC 4.2.1.93), encoded by LOC103708561. Evidence and GPR from Uniprot or BRENDA
Subsystem: MetaCyc:NADH repair (eukaryotes)

- Adenosine 5-triphosphate + (6S)-6beta-Hydroxy-1,4,5,6-tetrahydronicotinamide-adenine dinucleotide phosphate => NADPH + Adenosine 5-diphosphate + Orthophosphate in the chloroplast. (6S)-6beta-hydroxy-1,4,5,6-tetrahydronicotinamide-adenine-dinucleotide-phosphate hydro-lyase (ATP-hydrolysing; NADPH-forming) (EC 4.2.1.93), encoded by LOC103708561. Evidence and GPR from Uniprot or BRENDA
Subsystem: MetaCyc:NADPH repair (eukaryotes)

- 2 [FA0705] CoA 2:0 [Acetyl coenzyme A] + 4 H+, proton <=> CoA + Acetoacetyl-CoA in the chloroplast. acetyl-CoA:acetyl-CoA C-acetyltransferase (EC 2.3.1.16, 2.3.1.9), encoded by lcl_NC_052392.1_prot_XP_008811276.2_1209 or lcl_NC_052392.1_prot_XP_026666348.2_1210 or lcl_NC_052397.1_prot_XP_008782420.1_206 or lcl_NC_052397.1_prot_XP_008782421.1_207. Evidence and GPR from Uniprot or BRENDA
Subsystem: Benzoate degradation

- H2O, water + Cytidine 5-monophosphate => Orthophosphate + Cytidine in the chloroplast. cytidine-5'-monophosphate phosphohydrolase (EC 3.1.3.5, 3.1.3.91), encoded by lcl_NC_052392.1_prot_XP_008798876.3_2063 or lcl_NC_052392.1_prot_XP_026662976.2_2064 or lcl_NC_052392.1_prot_XP_038986584.1_2065 or lcl_NC_052392.1_prot_XP_038986589.1_2062. Evidence and GPR from Uniprot or BRENDA
- H2O, water + Uridine 5-phosphate => Orthophosphate + Uridine in the chloroplast. uridine 5'-monophosphate phosphohydrolase (EC 3.1.3.5), encoded by lcl_NC_052392.1_prot_XP_008798876.3_2063 or lcl_NC_052392.1_prot_XP_026662976.2_2064 or lcl_NC_052392.1_prot_XP_038986584.1_2065 or lcl_NC_052392.1_prot_XP_038986589.1_2062. Evidence and GPR from Uniprot or BRENDA
Subsystem: MetaCyc:UTP and CTP dephosphorylation I

- alpha-Ketoglutarate, 2-Oxoglutarate + L-Ornithine + H+, proton <=> Glutamate + L-glutamic in the chloroplast. L-ornithine:2-oxo-acid aminotransferase (EC 2.6.1.13), encoded by lcl_NC_052404.1_prot_XP_008782038.2_371. Evidence and GPR from Uniprot or BRENDA
Subsystem: MetaCyc:L-arginine degradation I (arginase pathway)

- alpha-Ketoglutarate, 2-Oxoglutarate + L-Ornithine + H+, proton <=> Glutamate + L-glutamic in the chloroplast. L-ornithine:2-oxo-acid aminotransferase (EC 2.6.1.13), encoded by lcl_NC_052404.1_prot_XP_008782038.2_371. Evidence and GPR from Uniprot or BRENDA
Subsystem: MetaCyc:L-ornithine biosynthesis II

- H2O, water + GMP => Orthophosphate + 2 H+, proton + Guanosine in the chloroplast. guanosine 5'-monophosphate phosphohydrolase (EC 3.1.3.5), encoded by lcl_NC_052392.1_prot_XP_008798876.3_2063 or lcl_NC_052392.1_prot_XP_026662976.2_2064 or lcl_NC_052392.1_prot_XP_038986584.1_2065 or lcl_NC_052392.1_prot_XP_038986589.1_2062. Evidence and GPR from Uniprot or BRENDA
Subsystem: MetaCyc:guanosine nucleotides degradation I

- H2O, water + GMP => Orthophosphate + 2 H+, proton + Guanosine in the chloroplast. guanosine 5'-monophosphate phosphohydrolase (EC 3.1.3.5), encoded by lcl_NC_052392.1_prot_XP_008798876.3_2063 or lcl_NC_052392.1_prot_XP_026662976.2_2064 or lcl_NC_052392.1_prot_XP_038986584.1_2065 or lcl_NC_052392.1_prot_XP_038986589.1_2062. Evidence and GPR from Uniprot or BRENDA
Subsystem: MetaCyc:guanosine nucleotides degradation II

- NADPH + H+, proton + 2-Dehydropantoate => NADP+ + (R)-Pantoate in the chloroplast. (R)-pantoate:NADP+ 2-oxidoreductase (EC 1.1.1.169), encoded by lcl_NC_052403.1_prot_XP_008792247.1_614 or lcl_NC_052405.1_prot_XP_008808485.1_1015 or lcl_NC_052405.1_prot_XP_008808486.1_1016 or lcl_NC_052405.1_prot_XP_008808490.1_1017 or lcl_NC_052405.1_prot_XP_026665584.1_1008 or lcl_NC_052405.1_prot_XP_026665585.1_1009 or lcl_NC_052405.1_prot_XP_026665586.1_1010 or lcl_NC_052405.1_prot_XP_026665587.1_1011 or lcl_NC_052405.1_prot_XP_026665588.1_1012 or lcl_NC_052405.1_prot_XP_026665589.1_1013 or lcl_NC_052405.1_prot_XP_026665590.1_1014. Evidence and GPR from Uniprot or BRENDA
- Adenosine 5-triphosphate + beta-Alanine + (R)-Pantoate => Diphosphate, Pyrophosphate + Adenosine 5-monophosphate + H+, proton + Pantothenate in the chloroplast. (R)-pantoate:beta-alanine ligase (AMP-forming) (EC 6.3.2.1), encoded by Potri.002G240800. Evidence and GPR from Uniprot or BRENDA
Subsystem: MetaCyc:phosphopantothenate biosynthesis I

- L-Dopachrome => 5,6-Dihydroxyindole-2-carboxylate in the chloroplast. L-dopachrome delta7-delta2-isomerase (EC 5.3.3.12), encoded by lcl_NC_052394.1_prot_XP_008804147.1_652 or lcl_NC_052394.1_prot_XP_008804148.1_651 or lcl_NC_052404.1_prot_XP_008776280.1_848 or lcl_NC_052404.1_prot_XP_026656691.1_849. Evidence and GPR from Uniprot or BRENDA
Subsystem: MetaCyc:eumelanin biosynthesis

- S-Adenosylmethionine + (S)-Scoulerine => Adenosylhomocysteine + H+, proton + Isocorypalmine in the chloroplast. S-adenosyl-L-methionine:(S)-scoclaurine 9-O-methyltransferase (EC 2.1.1.117), encoded by lcl_NC_052399.1_prot_XP_038984868.1_1134 or ndhD_GeneID:8890572_NADH. Evidence and GPR from Uniprot or BRENDA
Subsystem: Isoquinoline alkaloid biosynthesis

- NADH + H+, proton + 4-Hydroxyphenylacetaldehyde => NAD+ + 4-Hydroxyphenylethanol in the chloroplast. 4-hydroxyphenylethanol:NAD+ oxidoreductase (EC 1.1.1.90), encoded by lcl_NC_052401.1_prot_XP_038986818.1_696 or lcl_NC_052401.1_prot_XP_038986819.1_697. Evidence and GPR from Uniprot or BRENDA
Subsystem: MetaCyc:salidroside biosynthesis

- NAD+ + 3,6-Dichloro-cis-1,2-dihydroxycyclohexa-3,5-diene => NADH + H+, proton + 3,6-Dichlorocatechol in the chloroplast. 3,6-dichloro-cis-1,2-dihydroxycyclohexa-3,5-diene:NAD+ oxidoreductase (EC 1.3.1.119), encoded by lcl_NC_052393.1_prot_XP_008801273.2_298. Evidence and GPR from Uniprot or BRENDA
- NADPH + O2, oxygen + H+, proton + 2,4-Dichlorophenol => H2O, water + NADP+ + 3,5-Dichlorocatechol in the chloroplast. 2,4-dichlorophenol,NADPH:oxygen oxidoreductase(6-hydroxylating) (EC 1.14.13.20), encoded by Potri.008G178400. Evidence and GPR from Uniprot or BRENDA
Subsystem: Degradation of aromatic compounds

- 3 H+, proton + 3 [PR0101] Isopentenyl_diphosphate + [PR010301] trans_trans-Farnesyl_diphosphate => 3 Diphosphate, Pyrophosphate + all-trans-Hexaprenyl diphosphate in the chloroplast. (2E,6E)-farnesyl-diphosphate:isopentenyl-diphosphate farnesyltranstransferase (adding 3 isopentenyl units) (EC 2.5.1.83), encoded by lcl_NC_052395.1_prot_XP_008797491.1_938. Evidence and GPR from Uniprot or BRENDA
Subsystem: MetaCyc:hexaprenyl diphosphate biosynthesis